One subsystem of SRR9206185.asm1 (Gibbons-Lab/2021_microbiome_course_data), a genome-scale metabolic model of an organism or community that the file does not name: 8 reactions and 4 genes.
The model file names no subsystems; reactions are grouped by the subsystem or pathway that their identifiers have in BiGG, VMH, KEGG or MetaCyc, so a group may be only a fragment of its pathway.

reaction | equation | compartment | EC | gene rule | PMID
Carboxymycobactin secretion  to periplasm | Carboxymycobactin T (R=8 carbon, final carbon is carboxyl group) [cytosol] + H+ [periplasm] → Carboxymycobactin T (R=8 carbon, final carbon is carboxyl group) [periplasm] + H+ [cytosol] | several | - | - | -
Carboxymycobactin secretion  to extracellular | Carboxymycobactin T (R=8 carbon, final carbon is carboxyl group) [periplasm] + H+ [periplasm] → Carboxymycobactin T (R=8 carbon, final carbon is carboxyl group) [extracellular space] + H+ [cytosol] | several | - | - | -
Iron transport from ferric dicitrate via ABC system  periplasm | ATP [cytosol] + Fe(III)dicitrate [periplasm] + H2O [cytosol] → ADP [cytosol] + Fe(III)dicitrate [cytosol] + H+ [cytosol] + Phosphate [cytosol] | several | - | k141_140_32 and k141_37_8 | -
Ferric dicitrate chelation | 2 Citrate + Iron (Fe3+) ⇌ Fe(III)dicitrate | cytosol | - | none (spontaneous) | -
Ferrypioverdine  Pputida specific  Ton dependent transport | Ferrypyoverdine P putida KT2440 specific [extracellular space] + H+ [periplasm] → Ferrypyoverdine P putida KT2440 specific [periplasm] + H+ [cytosol] | several | - | - | -
Ferrypyoverdine  dissociation reduction  Pputida specific | 2 Ferrypyoverdine P putida KT2440 specific + Reduced pyrroloquinoline-quinone ⇌ 2 Fe2+ + 2 H+ + Pyrroloquinoline-quinone + 2 Pyoverdine P putida specific | periplasm | - | - | -
Pyoverdine export system | ATP [cytosol] + H2O [cytosol] + Pyoverdine P putida specific [periplasm] → ADP [cytosol] + H+ [cytosol] + Phosphate [cytosol] + Pyoverdine P putida specific [extracellular space] | several | - | k141_117_47 and k141_2_58 | -
Ferripyoverdine complex formation  P putida KT2440 specific | Iron (Fe3+) + Pyoverdine P putida specific ⇌ Ferrypyoverdine P putida KT2440 specific | extracellular space | - | none (spontaneous) | -

Genes: k141_140_32, k141_37_8, k141_117_47, k141_2_58

Subsystem: Iron uptake and metabolism